One subsystem of 1292.160 (emmamglass/Bacterial_Pathogens_GENRE_Database), a genome-scale metabolic model of Staphylococcus warneri: 9 reactions and 10 genes.
The model file names no subsystems; reactions are grouped by the subsystem or pathway that their identifiers have in BiGG, VMH, KEGG or MetaCyc, so a group may be only a fragment of its pathway.
Gene identifiers with a prefix, such as lmoi:VV02_16325, appear to be sequence matches in KEGG and can belong to other species.

1. 4-isopropenyl-7-methyloxepan-2-one lactonohydrolase, EC 3.1.1.83
   (4S,7R)-4-Isopropenyl-7-methyl-2-oxo-oxepanone + H2O -> (3S)-6-Hydroxy-3-isopropenyl-heptanoate + H+  (cytosol)
   Genes: lmoi:VV02_16325 or lmoi:VV02_08280 or seq:SZO_15360 or cbw:RR42_s1723

2. Monoterpene Epsilon-Lactone Hydrolase, EC 3.1.1.83
   (3S,6S)-6-Isopropenyl-3-methyl-2-oxo-oxepanone -> (5S)-6-Hydroxy-5-isopropenyl-2-methylhexanoate  (cytosol)
   Genes: lmoi:VV02_16325 or lmoi:VV02_08280 or seq:SZO_15360 or cbw:RR42_s1723

3. Monoterpene Epsilon-Lactone Hydrolase, EC 3.1.1.83
   (4R,7R)-4-Isopropenyl-7-methyl-2-oxo-oxepanone -> (3R)-6-Hydroxy-3-isopropenyl-heptanoate  (cytosol)
   Genes: lmoi:VV02_16325 or lmoi:VV02_08280 or seq:SZO_15360 or cbw:RR42_s1723

4. Isopropenylmethyloxepan-2-One Lactonohydrolase, EC 3.1.1.83
   (3S,6R)-6-Isopropenyl-3-methyl-2-oxo-oxepanone -> (5R)-6-Hydroxy-5-isopropenyl-2-methylhexanoate  (cytosol)
   Genes: lmoi:VV02_16325 or lmoi:VV02_08280 or seq:SZO_15360 or cbw:RR42_s1723

5. limonene,NADPH:oxygen oxidoreductase, EC 1.14.13.107
   (+)-Limonene + NADPH + O2 + H+ -> Limonene oxide + H2O + NADP  (cytosol)
   Genes: nod:FOH10_22590 or sphd:HY78_18285 or amyb:BKN51_26440

6. (S)-limonene,NADH:oxygen oxidoreductase, EC 1.14.13.107
   Limonene + NADH + O2 + H+ -> (4S)-Limonene-1,2-epoxide + H2O + NAD  (cytosol)
   Genes: nod:FOH10_22590 or sphd:HY78_18285 or amyb:BKN51_26440

7. Limonene 1,2-Monooxygenase, EC 1.14.13.107
   NADH + O2 + H+ + (+)-Limonene -> H2O + NAD + Limonene oxide  (cytosol)
   Genes: nod:FOH10_22590 or sphd:HY78_18285 or amyb:BKN51_26440

8. (S)-limonene,NADPH:oxygen oxidoreductase, EC 1.14.13.107
   NADPH + O2 + H+ + Limonene -> H2O + NADP + (4S)-Limonene-1,2-epoxide  (cytosol)
   Genes: nod:FOH10_22590 or sphd:HY78_18285 or amyb:BKN51_26440

9. Aldehyde:NAD+ oxidoreductase, EC 1.2.1.3
   Perillaldehyde + H2O + NAD <-> Perillic acid + NADH + 2 H+  (cytosol)
   Genes: sdo:SD1155_00320 or swa:A284_01890 or swa:A284_04405

Genes: lmoi:VV02_16325, lmoi:VV02_08280, seq:SZO_15360, cbw:RR42_s1723, nod:FOH10_22590, sphd:HY78_18285, amyb:BKN51_26440, sdo:SD1155_00320, swa:A284_01890, swa:A284_04405

Subsystem: Limonene and pinene degradation